One subsystem of AGORA2 Bifidobacterium adolescentis L2 32, a genome-scale metabolic model of Bifidobacterium adolescentis L2 32, version 2.01: 10 reactions and 14 genes.

reaction | equation | compartment | EC | gene rule | PMID
Lysine biosynthesis AAA pathway 2/AcetylCoA to Lysine | N2-Acetyl-L-aminoadipyl-delta-phosphate + NADPH => N2-Acetyl-L-aminoadipate semialdehyde + NADP+ + phosphate | cytosol | - | BIFADO_RS02375 or WP_011742678.1 | -
N2-(D-1-carboxylethyl)-L-lysine:NADP+ oxidoreductase (L-lysine-forming) | H2O + Lysopine + NADP+ <=> H+ + L-lysine + NADPH + Pyruvate | cytosol | - | BIFADO_RS04885 or WP_003808788.1 | -
4-hydroxy-tetrahydrodipicolinate synthase | L-Aspartate 4-semialdehyde + Pyruvate <=> 4-hydroxy-tetrahydrodipicolinate + H2O + H+ | cytosol | - | 411481.5.109.peg | -
4-hydroxy-tetrahydrodipicolinate reductase | 4-hydroxy-tetrahydrodipicolinate + H+ + NADH <=> H2O + NAD+ + 2,3,4,5-Tetrahydrodipicolinate | cytosol | - | 411481.5.115.peg | -
tetrahydrodipicolinate succinylase | H2O + Succinyl-CoA + 2,3,4,5-Tetrahydrodipicolinate => CoA + N-Succinyl-2-L-amino-6-oxoheptanedioate | cytosol | 2.3.1.117 | 411481.5.780.peg | -
succinyldiaminopimelate transaminase | 2-Oxoglutarate + N-Succinyl-LL-2,6-diaminoheptanedioate <=> L-glutamate + N-Succinyl-2-L-amino-6-oxoheptanedioate | cytosol | 2.6.1.17 | 411481.5.1584_8.peg or 411481.5.613_9.peg | -
N-acetyl-L,L-diaminopimelate deacetylase | H2O + N6-Acetyl-LL-2,6-diaminoheptanedioate <=> LL-2,6-Diaminoheptanedioate + Acetate | cytosol | 3.5.1.47 | 411481.5.1897_17.peg | -
diaminopimelate epimerase | LL-2,6-Diaminoheptanedioate <=> meso-2,6-Diaminoheptanedioate | cytosol | 5.1.1.7 | WP_003810944.1 or BIFADO_RS09645 | -
diaminopimelate decarboxylase | meso-2,6-Diaminoheptanedioate + H+ => CO2 + L-lysine | cytosol | 4.1.1.20 | 411481.5.576_22.peg | -
succinyl-diaminopimelate desuccinylase | H2O + N-Succinyl-LL-2,6-diaminoheptanedioate => LL-2,6-Diaminoheptanedioate + Succinate | cytosol | 3.5.1.18 | 411481.5.548.peg | -

Genes: 411481.5.115.peg, 411481.5.109.peg, BIFADO_RS02375, WP_011742678.1, BIFADO_RS04885, WP_003808788.1, 411481.5.1897_17.peg, 411481.5.576_22.peg, WP_003810944.1, BIFADO_RS09645, 411481.5.548.peg, 411481.5.1584_8.peg, 411481.5.613_9.peg, 411481.5.780.peg

Subsystem: Lysine metabolism